Reactions with no subsystem in an organism or community that the file does not name (part 38 of 494)
Subsystem of ME_matrix_GlcAer_WT (opencobra/cobratoolbox), a genome-scale metabolic model of an organism or community that the file does not name. It holds 61636 reactions.

- 431 EF-G.GTP + 34 EF-Tu.GTP.ala1-tRNA + 14 EF-Tu.GTP.ala2-tRNA + 29 EF-Tu.GTP.arg1-tRNA + EF-Tu.GTP.argU-tRNA + EF-Tu.GTP.argW-tRNA + 5 EF-Tu.GTP.argX-tRNA + 11 EF-Tu.GTP.asn1-tRNA + 18 EF-Tu.GTP.asp1-tRNA + 6 EF-Tu.GTP.cysT-tRNA + 21 EF-Tu.GTP.gln1-tRNA + 13 EF-Tu.GTP.gln2-tRNA + 27 EF-Tu.GTP.glu1-tRNA + 15 EF-Tu.GTP.gly1-tRNA + 6 EF-Tu.GTP.glyT-tRNA + 9 EF-Tu.GTP.glyU-tRNA + 9 EF-Tu.GTP.hisR-tRNA + 16 EF-Tu.GTP.ile1-tRNA + 28 EF-Tu.GTP.leu1-tRNA + 8 EF-Tu.GTP.leu2-tRNA + 14 EF-Tu.GTP.leuU-tRNA + 3 EF-Tu.GTP.leuW-tRNA + 6 EF-Tu.GTP.leuZ-tRNA + 7 EF-Tu.GTP.lys1-tRNA + 4 EF-Tu.GTP.met1-tRNA + 11 EF-Tu.GTP.phe1-tRNA + 13 EF-Tu.GTP.pro1-tRNA + 3 EF-Tu.GTP.pro2-tRNA + 2 EF-Tu.GTP.proL-tRNA + 3 EF-Tu.GTP.proM-tRNA + 3 EF-Tu.GTP.ser1-tRNA + 4 EF-Tu.GTP.ser3-tRNA + 3 EF-Tu.GTP.serT-tRNA + 12 EF-Tu.GTP.serV-tRNA + 7 EF-Tu.GTP.thr1-tRNA + 12 EF-Tu.GTP.thr3-tRNA + EF-Tu.GTP.thrU-tRNA + 15 EF-Tu.GTP.trpT-tRNA + 5 EF-Tu.GTP.tyr1-tRNA + 21 EF-Tu.GTP.val1-tRNA + 9 EF-Tu.GTP.val2-tRNA + 2 EF-Tu.GTP.val3-tRNA + 2155 mg2 + rib_ini_b0188_1 -> rib_70_elo1_b0188_1_cplx. tl_elo_b0188_1_rib1, no gene assigned.
- 430 H2O + rib_70_elo1_b0188_1_cplx -> 430 EF-G.GDP + 430 EF-Tu.GDP + 34 ala1_tRNA + 14 ala2_tRNA + 29 arg1_tRNA + argU_tRNA + argW_tRNA + 5 argX_tRNA + 11 asn1_tRNA + 18 asp1_tRNA + 6 cysT_tRNA + fmet_tRNA + 21 gln1_tRNA + 13 gln2_tRNA + 27 glu1_tRNA + 15 gly1_tRNA + 6 glyT_tRNA + 9 glyU_tRNA + 860 H+ + 9 hisR_tRNA + 16 ile1_tRNA + 28 leu1_tRNA + 8 leu2_tRNA + 14 leuU_tRNA + 3 leuW_tRNA + 6 leuZ_tRNA + 7 lys1_tRNA + 4 met1_tRNA + 2155 mg2 + 11 phe1_tRNA + 860 Phosphate + 13 pro1_tRNA + 3 pro2_tRNA + 2 proL_tRNA + 3 proM_tRNA + rib_70_elo2_b0188_1_cplx + 3 ser1_tRNA + 4 ser3_tRNA + 3 serT_tRNA + 11 serV_tRNA + 7 thr1_tRNA + 12 thr3_tRNA + thrU_tRNA + 15 trpT_tRNA + 5 tyr1_tRNA + 21 val1_tRNA + 9 val2_tRNA + 2 val3_tRNA. tl_elo_b0188_1_rib2, no gene assigned.
- 10775 EF-G.GTP + 850 EF-Tu.GTP.ala1-tRNA + 350 EF-Tu.GTP.ala2-tRNA + 725 EF-Tu.GTP.arg1-tRNA + 25 EF-Tu.GTP.argU-tRNA + 25 EF-Tu.GTP.argW-tRNA + 125 EF-Tu.GTP.argX-tRNA + 275 EF-Tu.GTP.asn1-tRNA + 450 EF-Tu.GTP.asp1-tRNA + 150 EF-Tu.GTP.cysT-tRNA + 525 EF-Tu.GTP.gln1-tRNA + 325 EF-Tu.GTP.gln2-tRNA + 675 EF-Tu.GTP.glu1-tRNA + 375 EF-Tu.GTP.gly1-tRNA + 150 EF-Tu.GTP.glyT-tRNA + 225 EF-Tu.GTP.glyU-tRNA + 225 EF-Tu.GTP.hisR-tRNA + 400 EF-Tu.GTP.ile1-tRNA + 700 EF-Tu.GTP.leu1-tRNA + 200 EF-Tu.GTP.leu2-tRNA + 350 EF-Tu.GTP.leuU-tRNA + 75 EF-Tu.GTP.leuW-tRNA + 150 EF-Tu.GTP.leuZ-tRNA + 175 EF-Tu.GTP.lys1-tRNA + 100 EF-Tu.GTP.met1-tRNA + 275 EF-Tu.GTP.phe1-tRNA + 325 EF-Tu.GTP.pro1-tRNA + 75 EF-Tu.GTP.pro2-tRNA + 50 EF-Tu.GTP.proL-tRNA + 75 EF-Tu.GTP.proM-tRNA + 75 EF-Tu.GTP.ser1-tRNA + 100 EF-Tu.GTP.ser3-tRNA + 75 EF-Tu.GTP.serT-tRNA + 300 EF-Tu.GTP.serV-tRNA + 175 EF-Tu.GTP.thr1-tRNA + 300 EF-Tu.GTP.thr3-tRNA + 25 EF-Tu.GTP.thrU-tRNA + 375 EF-Tu.GTP.trpT-tRNA + 125 EF-Tu.GTP.tyr1-tRNA + 525 EF-Tu.GTP.val1-tRNA + 225 EF-Tu.GTP.val2-tRNA + 50 EF-Tu.GTP.val3-tRNA + 53875 mg2 + rib_ini_b0188_25 -> rib_70_elo1_b0188_25_cplx. tl_elo_b0188_25_rib1, no gene assigned.
- 10750 H2O + rib_70_elo1_b0188_25_cplx -> 10750 EF-G.GDP + 10750 EF-Tu.GDP + 850 ala1_tRNA + 350 ala2_tRNA + 725 arg1_tRNA + 25 argU_tRNA + 25 argW_tRNA + 125 argX_tRNA + 275 asn1_tRNA + 450 asp1_tRNA + 150 cysT_tRNA + 25 fmet_tRNA + 525 gln1_tRNA + 325 gln2_tRNA + 675 glu1_tRNA + 375 gly1_tRNA + 150 glyT_tRNA + 225 glyU_tRNA + 21500 H+ + 225 hisR_tRNA + 400 ile1_tRNA + 700 leu1_tRNA + 200 leu2_tRNA + 350 leuU_tRNA + 75 leuW_tRNA + 150 leuZ_tRNA + 175 lys1_tRNA + 100 met1_tRNA + 53875 mg2 + 275 phe1_tRNA + 21500 Phosphate + 325 pro1_tRNA + 75 pro2_tRNA + 50 proL_tRNA + 75 proM_tRNA + rib_70_elo2_b0188_25_cplx + 75 ser1_tRNA + 100 ser3_tRNA + 75 serT_tRNA + 275 serV_tRNA + 175 thr1_tRNA + 300 thr3_tRNA + 25 thrU_tRNA + 375 trpT_tRNA + 125 tyr1_tRNA + 525 val1_tRNA + 225 val2_tRNA + 50 val3_tRNA. tl_elo_b0188_25_rib2, no gene assigned.
- 9136 EF-G.GTP + 608 EF-Tu.GTP.ala1-tRNA + 208 EF-Tu.GTP.ala2-tRNA + 544 EF-Tu.GTP.arg1-tRNA + 16 EF-Tu.GTP.argW-tRNA + 304 EF-Tu.GTP.asn1-tRNA + 544 EF-Tu.GTP.asp1-tRNA + 16 EF-Tu.GTP.cysT-tRNA + 336 EF-Tu.GTP.gln1-tRNA + 96 EF-Tu.GTP.gln2-tRNA + 768 EF-Tu.GTP.glu1-tRNA + 592 EF-Tu.GTP.gly1-tRNA + 64 EF-Tu.GTP.glyU-tRNA + 144 EF-Tu.GTP.hisR-tRNA + 576 EF-Tu.GTP.ile1-tRNA + 640 EF-Tu.GTP.leu1-tRNA + 16 EF-Tu.GTP.leu2-tRNA + 96 EF-Tu.GTP.leuU-tRNA + 32 EF-Tu.GTP.leuZ-tRNA + 448 EF-Tu.GTP.lys1-tRNA + 256 EF-Tu.GTP.met1-tRNA + 320 EF-Tu.GTP.phe1-tRNA + 368 EF-Tu.GTP.pro1-tRNA + 32 EF-Tu.GTP.pro2-tRNA + 48 EF-Tu.GTP.proM-tRNA + 128 EF-Tu.GTP.ser1-tRNA + 96 EF-Tu.GTP.ser2-tRNA + 16 EF-Tu.GTP.ser3-tRNA + 16 EF-Tu.GTP.serT-tRNA + 224 EF-Tu.GTP.serV-tRNA + 192 EF-Tu.GTP.thr1-tRNA + 144 EF-Tu.GTP.thr2-tRNA + 80 EF-Tu.GTP.thr3-tRNA + 16 EF-Tu.GTP.thrU-tRNA + 80 EF-Tu.GTP.trpT-tRNA + 288 EF-Tu.GTP.tyr1-tRNA + 448 EF-Tu.GTP.val1-tRNA + 80 EF-Tu.GTP.val2-tRNA + 256 EF-Tu.GTP.val3-tRNA + 45680 mg2 + rib_ini_b0194_16 -> rib_70_elo1_b0194_16_cplx. tl_elo_b0194_16_rib1, no gene assigned.
- 9120 H2O + rib_70_elo1_b0194_16_cplx -> 9120 EF-G.GDP + 9120 EF-Tu.GDP + 608 ala1_tRNA + 208 ala2_tRNA + 544 arg1_tRNA + 16 argW_tRNA + 304 asn1_tRNA + 544 asp1_tRNA + 16 cysT_tRNA + 16 fmet_tRNA + 336 gln1_tRNA + 96 gln2_tRNA + 768 glu1_tRNA + 576 gly1_tRNA + 64 glyU_tRNA + 18240 H+ + 144 hisR_tRNA + 576 ile1_tRNA + 640 leu1_tRNA + 16 leu2_tRNA + 96 leuU_tRNA + 32 leuZ_tRNA + 448 lys1_tRNA + 256 met1_tRNA + 45680 mg2 + 320 phe1_tRNA + 18240 Phosphate + 368 pro1_tRNA + 32 pro2_tRNA + 48 proM_tRNA + rib_70_elo2_b0194_16_cplx + 128 ser1_tRNA + 96 ser2_tRNA + 16 ser3_tRNA + 16 serT_tRNA + 224 serV_tRNA + 192 thr1_tRNA + 144 thr2_tRNA + 80 thr3_tRNA + 16 thrU_tRNA + 80 trpT_tRNA + 288 tyr1_tRNA + 448 val1_tRNA + 80 val2_tRNA + 256 val3_tRNA. tl_elo_b0194_16_rib2, no gene assigned.
- 571 EF-G.GTP + 38 EF-Tu.GTP.ala1-tRNA + 13 EF-Tu.GTP.ala2-tRNA + 34 EF-Tu.GTP.arg1-tRNA + EF-Tu.GTP.argW-tRNA + 19 EF-Tu.GTP.asn1-tRNA + 34 EF-Tu.GTP.asp1-tRNA + EF-Tu.GTP.cysT-tRNA + 21 EF-Tu.GTP.gln1-tRNA + 6 EF-Tu.GTP.gln2-tRNA + 48 EF-Tu.GTP.glu1-tRNA + 37 EF-Tu.GTP.gly1-tRNA + 4 EF-Tu.GTP.glyU-tRNA + 9 EF-Tu.GTP.hisR-tRNA + 36 EF-Tu.GTP.ile1-tRNA + 40 EF-Tu.GTP.leu1-tRNA + EF-Tu.GTP.leu2-tRNA + 6 EF-Tu.GTP.leuU-tRNA + 2 EF-Tu.GTP.leuZ-tRNA + 28 EF-Tu.GTP.lys1-tRNA + 16 EF-Tu.GTP.met1-tRNA + 20 EF-Tu.GTP.phe1-tRNA + 23 EF-Tu.GTP.pro1-tRNA + 2 EF-Tu.GTP.pro2-tRNA + 3 EF-Tu.GTP.proM-tRNA + 8 EF-Tu.GTP.ser1-tRNA + 6 EF-Tu.GTP.ser2-tRNA + EF-Tu.GTP.ser3-tRNA + EF-Tu.GTP.serT-tRNA + 14 EF-Tu.GTP.serV-tRNA + 12 EF-Tu.GTP.thr1-tRNA + 9 EF-Tu.GTP.thr2-tRNA + 5 EF-Tu.GTP.thr3-tRNA + EF-Tu.GTP.thrU-tRNA + 5 EF-Tu.GTP.trpT-tRNA + 18 EF-Tu.GTP.tyr1-tRNA + 28 EF-Tu.GTP.val1-tRNA + 5 EF-Tu.GTP.val2-tRNA + 16 EF-Tu.GTP.val3-tRNA + 2855 mg2 + rib_ini_b0194_1 -> rib_70_elo1_b0194_1_cplx. tl_elo_b0194_1_rib1, no gene assigned.
- 570 H2O + rib_70_elo1_b0194_1_cplx -> 570 EF-G.GDP + 570 EF-Tu.GDP + 38 ala1_tRNA + 13 ala2_tRNA + 34 arg1_tRNA + argW_tRNA + 19 asn1_tRNA + 34 asp1_tRNA + cysT_tRNA + fmet_tRNA + 21 gln1_tRNA + 6 gln2_tRNA + 48 glu1_tRNA + 36 gly1_tRNA + 4 glyU_tRNA + 1140 H+ + 9 hisR_tRNA + 36 ile1_tRNA + 40 leu1_tRNA + leu2_tRNA + 6 leuU_tRNA + 2 leuZ_tRNA + 28 lys1_tRNA + 16 met1_tRNA + 2855 mg2 + 20 phe1_tRNA + 1140 Phosphate + 23 pro1_tRNA + 2 pro2_tRNA + 3 proM_tRNA + rib_70_elo2_b0194_1_cplx + 8 ser1_tRNA + 6 ser2_tRNA + ser3_tRNA + serT_tRNA + 14 serV_tRNA + 12 thr1_tRNA + 9 thr2_tRNA + 5 thr3_tRNA + thrU_tRNA + 5 trpT_tRNA + 18 tyr1_tRNA + 28 val1_tRNA + 5 val2_tRNA + 16 val3_tRNA. tl_elo_b0194_1_rib2, no gene assigned.
- 18843 EF-G.GTP + 1254 EF-Tu.GTP.ala1-tRNA + 429 EF-Tu.GTP.ala2-tRNA + 1122 EF-Tu.GTP.arg1-tRNA + 33 EF-Tu.GTP.argW-tRNA + 627 EF-Tu.GTP.asn1-tRNA + 1122 EF-Tu.GTP.asp1-tRNA + 33 EF-Tu.GTP.cysT-tRNA + 693 EF-Tu.GTP.gln1-tRNA + 198 EF-Tu.GTP.gln2-tRNA + 1584 EF-Tu.GTP.glu1-tRNA + 1221 EF-Tu.GTP.gly1-tRNA + 132 EF-Tu.GTP.glyU-tRNA + 297 EF-Tu.GTP.hisR-tRNA + 1188 EF-Tu.GTP.ile1-tRNA + 1320 EF-Tu.GTP.leu1-tRNA + 33 EF-Tu.GTP.leu2-tRNA + 198 EF-Tu.GTP.leuU-tRNA + 66 EF-Tu.GTP.leuZ-tRNA + 924 EF-Tu.GTP.lys1-tRNA + 528 EF-Tu.GTP.met1-tRNA + 660 EF-Tu.GTP.phe1-tRNA + 759 EF-Tu.GTP.pro1-tRNA + 66 EF-Tu.GTP.pro2-tRNA + 99 EF-Tu.GTP.proM-tRNA + 264 EF-Tu.GTP.ser1-tRNA + 198 EF-Tu.GTP.ser2-tRNA + 33 EF-Tu.GTP.ser3-tRNA + 33 EF-Tu.GTP.serT-tRNA + 462 EF-Tu.GTP.serV-tRNA + 396 EF-Tu.GTP.thr1-tRNA + 297 EF-Tu.GTP.thr2-tRNA + 165 EF-Tu.GTP.thr3-tRNA + 33 EF-Tu.GTP.thrU-tRNA + 165 EF-Tu.GTP.trpT-tRNA + 594 EF-Tu.GTP.tyr1-tRNA + 924 EF-Tu.GTP.val1-tRNA + 165 EF-Tu.GTP.val2-tRNA + 528 EF-Tu.GTP.val3-tRNA + 94215 mg2 + rib_ini_b0194_33 -> rib_70_elo1_b0194_33_cplx. tl_elo_b0194_33_rib1, no gene assigned.
- 18810 H2O + rib_70_elo1_b0194_33_cplx -> 18810 EF-G.GDP + 18810 EF-Tu.GDP + 1254 ala1_tRNA + 429 ala2_tRNA + 1122 arg1_tRNA + 33 argW_tRNA + 627 asn1_tRNA + 1122 asp1_tRNA + 33 cysT_tRNA + 33 fmet_tRNA + 693 gln1_tRNA + 198 gln2_tRNA + 1584 glu1_tRNA + 1188 gly1_tRNA + 132 glyU_tRNA + 37620 H+ + 297 hisR_tRNA + 1188 ile1_tRNA + 1320 leu1_tRNA + 33 leu2_tRNA + 198 leuU_tRNA + 66 leuZ_tRNA + 924 lys1_tRNA + 528 met1_tRNA + 94215 mg2 + 660 phe1_tRNA + 37620 Phosphate + 759 pro1_tRNA + 66 pro2_tRNA + 99 proM_tRNA + rib_70_elo2_b0194_33_cplx + 264 ser1_tRNA + 198 ser2_tRNA + 33 ser3_tRNA + 33 serT_tRNA + 462 serV_tRNA + 396 thr1_tRNA + 297 thr2_tRNA + 165 thr3_tRNA + 33 thrU_tRNA + 165 trpT_tRNA + 594 tyr1_tRNA + 924 val1_tRNA + 165 val2_tRNA + 528 val3_tRNA. tl_elo_b0194_33_rib2, no gene assigned.
- 4050 EF-G.GTP + 285 EF-Tu.GTP.ala1-tRNA + 105 EF-Tu.GTP.ala2-tRNA + 60 EF-Tu.GTP.arg1-tRNA + 225 EF-Tu.GTP.asn1-tRNA + 315 EF-Tu.GTP.asp1-tRNA + 15 EF-Tu.GTP.cysT-tRNA + 165 EF-Tu.GTP.gln1-tRNA + 60 EF-Tu.GTP.gln2-tRNA + 225 EF-Tu.GTP.glu1-tRNA + 270 EF-Tu.GTP.gly1-tRNA + 45 EF-Tu.GTP.glyT-tRNA + 30 EF-Tu.GTP.hisR-tRNA + 195 EF-Tu.GTP.ile1-tRNA + 360 EF-Tu.GTP.leu1-tRNA + 30 EF-Tu.GTP.leu2-tRNA + 45 EF-Tu.GTP.leuU-tRNA + 390 EF-Tu.GTP.lys1-tRNA + 135 EF-Tu.GTP.phe1-tRNA + 105 EF-Tu.GTP.pro1-tRNA + 15 EF-Tu.GTP.proL-tRNA + 60 EF-Tu.GTP.proM-tRNA + 30 EF-Tu.GTP.ser1-tRNA + 30 EF-Tu.GTP.ser2-tRNA + 15 EF-Tu.GTP.ser3-tRNA + 45 EF-Tu.GTP.serT-tRNA + 30 EF-Tu.GTP.serV-tRNA + 75 EF-Tu.GTP.thr1-tRNA + 45 EF-Tu.GTP.thr2-tRNA + 15 EF-Tu.GTP.thr3-tRNA + 15 EF-Tu.GTP.trpT-tRNA + 150 EF-Tu.GTP.tyr1-tRNA + 165 EF-Tu.GTP.val1-tRNA + 60 EF-Tu.GTP.val2-tRNA + 240 EF-Tu.GTP.val3-tRNA + 20250 mg2 + rib_ini_b0197_15 -> rib_70_elo1_b0197_15_cplx. tl_elo_b0197_15_rib1, no gene assigned.
- 4035 H2O + rib_70_elo1_b0197_15_cplx -> 4035 EF-G.GDP + 4035 EF-Tu.GDP + 285 ala1_tRNA + 105 ala2_tRNA + 60 arg1_tRNA + 225 asn1_tRNA + 315 asp1_tRNA + 15 cysT_tRNA + 15 fmet_tRNA + 165 gln1_tRNA + 60 gln2_tRNA + 225 glu1_tRNA + 270 gly1_tRNA + 45 glyT_tRNA + 8070 H+ + 30 hisR_tRNA + 195 ile1_tRNA + 360 leu1_tRNA + 30 leu2_tRNA + 45 leuU_tRNA + 390 lys1_tRNA + 20250 mg2 + 135 phe1_tRNA + 8070 Phosphate + 105 pro1_tRNA + 15 proL_tRNA + 60 proM_tRNA + rib_70_elo2_b0197_15_cplx + 30 ser1_tRNA + 30 ser2_tRNA + 15 ser3_tRNA + 45 serT_tRNA + 30 serV_tRNA + 75 thr1_tRNA + 45 thr2_tRNA + 15 thr3_tRNA + 150 tyr1_tRNA + 165 val1_tRNA + 60 val2_tRNA + 240 val3_tRNA. tl_elo_b0197_15_rib2, no gene assigned.
- 270 EF-G.GTP + 19 EF-Tu.GTP.ala1-tRNA + 7 EF-Tu.GTP.ala2-tRNA + 4 EF-Tu.GTP.arg1-tRNA + 15 EF-Tu.GTP.asn1-tRNA + 21 EF-Tu.GTP.asp1-tRNA + EF-Tu.GTP.cysT-tRNA + 11 EF-Tu.GTP.gln1-tRNA + 4 EF-Tu.GTP.gln2-tRNA + 15 EF-Tu.GTP.glu1-tRNA + 18 EF-Tu.GTP.gly1-tRNA + 3 EF-Tu.GTP.glyT-tRNA + 2 EF-Tu.GTP.hisR-tRNA + 13 EF-Tu.GTP.ile1-tRNA + 24 EF-Tu.GTP.leu1-tRNA + 2 EF-Tu.GTP.leu2-tRNA + 3 EF-Tu.GTP.leuU-tRNA + 26 EF-Tu.GTP.lys1-tRNA + 9 EF-Tu.GTP.phe1-tRNA + 7 EF-Tu.GTP.pro1-tRNA + EF-Tu.GTP.proL-tRNA + 4 EF-Tu.GTP.proM-tRNA + 2 EF-Tu.GTP.ser1-tRNA + 2 EF-Tu.GTP.ser2-tRNA + EF-Tu.GTP.ser3-tRNA + 3 EF-Tu.GTP.serT-tRNA + 2 EF-Tu.GTP.serV-tRNA + 5 EF-Tu.GTP.thr1-tRNA + 3 EF-Tu.GTP.thr2-tRNA + EF-Tu.GTP.thr3-tRNA + EF-Tu.GTP.trpT-tRNA + 10 EF-Tu.GTP.tyr1-tRNA + 11 EF-Tu.GTP.val1-tRNA + 4 EF-Tu.GTP.val2-tRNA + 16 EF-Tu.GTP.val3-tRNA + 1350 mg2 + rib_ini_b0197_1 -> rib_70_elo1_b0197_1_cplx. tl_elo_b0197_1_rib1, no gene assigned.
- 269 H2O + rib_70_elo1_b0197_1_cplx -> 269 EF-G.GDP + 269 EF-Tu.GDP + 19 ala1_tRNA + 7 ala2_tRNA + 4 arg1_tRNA + 15 asn1_tRNA + 21 asp1_tRNA + cysT_tRNA + fmet_tRNA + 11 gln1_tRNA + 4 gln2_tRNA + 15 glu1_tRNA + 18 gly1_tRNA + 3 glyT_tRNA + 538 H+ + 2 hisR_tRNA + 13 ile1_tRNA + 24 leu1_tRNA + 2 leu2_tRNA + 3 leuU_tRNA + 26 lys1_tRNA + 1350 mg2 + 9 phe1_tRNA + 538 Phosphate + 7 pro1_tRNA + proL_tRNA + 4 proM_tRNA + rib_70_elo2_b0197_1_cplx + 2 ser1_tRNA + 2 ser2_tRNA + ser3_tRNA + 3 serT_tRNA + 2 serV_tRNA + 5 thr1_tRNA + 3 thr2_tRNA + thr3_tRNA + 10 tyr1_tRNA + 11 val1_tRNA + 4 val2_tRNA + 16 val3_tRNA. tl_elo_b0197_1_rib2, no gene assigned.
- 1890 EF-G.GTP + 133 EF-Tu.GTP.ala1-tRNA + 49 EF-Tu.GTP.ala2-tRNA + 28 EF-Tu.GTP.arg1-tRNA + 105 EF-Tu.GTP.asn1-tRNA + 147 EF-Tu.GTP.asp1-tRNA + 7 EF-Tu.GTP.cysT-tRNA + 77 EF-Tu.GTP.gln1-tRNA + 28 EF-Tu.GTP.gln2-tRNA + 105 EF-Tu.GTP.glu1-tRNA + 126 EF-Tu.GTP.gly1-tRNA + 21 EF-Tu.GTP.glyT-tRNA + 14 EF-Tu.GTP.hisR-tRNA + 91 EF-Tu.GTP.ile1-tRNA + 168 EF-Tu.GTP.leu1-tRNA + 14 EF-Tu.GTP.leu2-tRNA + 21 EF-Tu.GTP.leuU-tRNA + 182 EF-Tu.GTP.lys1-tRNA + 63 EF-Tu.GTP.phe1-tRNA + 49 EF-Tu.GTP.pro1-tRNA + 7 EF-Tu.GTP.proL-tRNA + 28 EF-Tu.GTP.proM-tRNA + 14 EF-Tu.GTP.ser1-tRNA + 14 EF-Tu.GTP.ser2-tRNA + 7 EF-Tu.GTP.ser3-tRNA + 21 EF-Tu.GTP.serT-tRNA + 14 EF-Tu.GTP.serV-tRNA + 35 EF-Tu.GTP.thr1-tRNA + 21 EF-Tu.GTP.thr2-tRNA + 7 EF-Tu.GTP.thr3-tRNA + 7 EF-Tu.GTP.trpT-tRNA + 70 EF-Tu.GTP.tyr1-tRNA + 77 EF-Tu.GTP.val1-tRNA + 28 EF-Tu.GTP.val2-tRNA + 112 EF-Tu.GTP.val3-tRNA + 9450 mg2 + rib_ini_b0197_7 -> rib_70_elo1_b0197_7_cplx. tl_elo_b0197_7_rib1, no gene assigned.
- 1883 H2O + rib_70_elo1_b0197_7_cplx -> 1883 EF-G.GDP + 1883 EF-Tu.GDP + 133 ala1_tRNA + 49 ala2_tRNA + 28 arg1_tRNA + 105 asn1_tRNA + 147 asp1_tRNA + 7 cysT_tRNA + 7 fmet_tRNA + 77 gln1_tRNA + 28 gln2_tRNA + 105 glu1_tRNA + 126 gly1_tRNA + 21 glyT_tRNA + 3766 H+ + 14 hisR_tRNA + 91 ile1_tRNA + 168 leu1_tRNA + 14 leu2_tRNA + 21 leuU_tRNA + 182 lys1_tRNA + 9450 mg2 + 63 phe1_tRNA + 3766 Phosphate + 49 pro1_tRNA + 7 proL_tRNA + 28 proM_tRNA + rib_70_elo2_b0197_7_cplx + 14 ser1_tRNA + 14 ser2_tRNA + 7 ser3_tRNA + 21 serT_tRNA + 14 serV_tRNA + 35 thr1_tRNA + 21 thr2_tRNA + 7 thr3_tRNA + 70 tyr1_tRNA + 77 val1_tRNA + 28 val2_tRNA + 112 val3_tRNA. tl_elo_b0197_7_rib2, no gene assigned.
- 2592 EF-G.GTP + 228 EF-Tu.GTP.ala1-tRNA + 36 EF-Tu.GTP.ala2-tRNA + 120 EF-Tu.GTP.arg1-tRNA + 12 EF-Tu.GTP.argX-tRNA + 72 EF-Tu.GTP.asn1-tRNA + 12 EF-Tu.GTP.asp1-tRNA + 60 EF-Tu.GTP.gln1-tRNA + 12 EF-Tu.GTP.gln2-tRNA + 72 EF-Tu.GTP.glu1-tRNA + 252 EF-Tu.GTP.gly1-tRNA + 24 EF-Tu.GTP.glyU-tRNA + 276 EF-Tu.GTP.ile1-tRNA + 192 EF-Tu.GTP.leu1-tRNA + 36 EF-Tu.GTP.leu2-tRNA + 24 EF-Tu.GTP.leuU-tRNA + 60 EF-Tu.GTP.leuZ-tRNA + 36 EF-Tu.GTP.lys1-tRNA + 108 EF-Tu.GTP.met1-tRNA + 108 EF-Tu.GTP.phe1-tRNA + 120 EF-Tu.GTP.pro1-tRNA + 12 EF-Tu.GTP.proM-tRNA + 48 EF-Tu.GTP.ser1-tRNA + 24 EF-Tu.GTP.ser2-tRNA + 12 EF-Tu.GTP.ser3-tRNA + 84 EF-Tu.GTP.thr1-tRNA + 24 EF-Tu.GTP.thr2-tRNA + 60 EF-Tu.GTP.thr3-tRNA + 12 EF-Tu.GTP.thrU-tRNA + 36 EF-Tu.GTP.trpT-tRNA + 96 EF-Tu.GTP.tyr1-tRNA + 120 EF-Tu.GTP.val1-tRNA + 108 EF-Tu.GTP.val2-tRNA + 96 EF-Tu.GTP.val3-tRNA + 12960 mg2 + rib_ini_b0198_12 -> rib_70_elo1_b0198_12_cplx. tl_elo_b0198_12_rib1, no gene assigned.
- 2580 H2O + rib_70_elo1_b0198_12_cplx -> 2580 EF-G.GDP + 2580 EF-Tu.GDP + 228 ala1_tRNA + 36 ala2_tRNA + 120 arg1_tRNA + 12 argX_tRNA + 72 asn1_tRNA + 12 asp1_tRNA + 12 fmet_tRNA + 60 gln1_tRNA + 12 gln2_tRNA + 72 glu1_tRNA + 252 gly1_tRNA + 24 glyU_tRNA + 5160 H+ + 276 ile1_tRNA + 192 leu1_tRNA + 36 leu2_tRNA + 24 leuU_tRNA + 60 leuZ_tRNA + 24 lys1_tRNA + 108 met1_tRNA + 12960 mg2 + 108 phe1_tRNA + 5160 Phosphate + 120 pro1_tRNA + 12 proM_tRNA + rib_70_elo2_b0198_12_cplx + 48 ser1_tRNA + 24 ser2_tRNA + 12 ser3_tRNA + 84 thr1_tRNA + 24 thr2_tRNA + 60 thr3_tRNA + 12 thrU_tRNA + 36 trpT_tRNA + 96 tyr1_tRNA + 120 val1_tRNA + 108 val2_tRNA + 96 val3_tRNA. tl_elo_b0198_12_rib2, no gene assigned.
- 216 EF-G.GTP + 19 EF-Tu.GTP.ala1-tRNA + 3 EF-Tu.GTP.ala2-tRNA + 10 EF-Tu.GTP.arg1-tRNA + EF-Tu.GTP.argX-tRNA + 6 EF-Tu.GTP.asn1-tRNA + EF-Tu.GTP.asp1-tRNA + 5 EF-Tu.GTP.gln1-tRNA + EF-Tu.GTP.gln2-tRNA + 6 EF-Tu.GTP.glu1-tRNA + 21 EF-Tu.GTP.gly1-tRNA + 2 EF-Tu.GTP.glyU-tRNA + 23 EF-Tu.GTP.ile1-tRNA + 16 EF-Tu.GTP.leu1-tRNA + 3 EF-Tu.GTP.leu2-tRNA + 2 EF-Tu.GTP.leuU-tRNA + 5 EF-Tu.GTP.leuZ-tRNA + 3 EF-Tu.GTP.lys1-tRNA + 9 EF-Tu.GTP.met1-tRNA + 9 EF-Tu.GTP.phe1-tRNA + 10 EF-Tu.GTP.pro1-tRNA + EF-Tu.GTP.proM-tRNA + 4 EF-Tu.GTP.ser1-tRNA + 2 EF-Tu.GTP.ser2-tRNA + EF-Tu.GTP.ser3-tRNA + 7 EF-Tu.GTP.thr1-tRNA + 2 EF-Tu.GTP.thr2-tRNA + 5 EF-Tu.GTP.thr3-tRNA + EF-Tu.GTP.thrU-tRNA + 3 EF-Tu.GTP.trpT-tRNA + 8 EF-Tu.GTP.tyr1-tRNA + 10 EF-Tu.GTP.val1-tRNA + 9 EF-Tu.GTP.val2-tRNA + 8 EF-Tu.GTP.val3-tRNA + 1080 mg2 + rib_ini_b0198_1 -> rib_70_elo1_b0198_1_cplx. tl_elo_b0198_1_rib1, no gene assigned.
- 215 H2O + rib_70_elo1_b0198_1_cplx -> 215 EF-G.GDP + 215 EF-Tu.GDP + 19 ala1_tRNA + 3 ala2_tRNA + 10 arg1_tRNA + argX_tRNA + 6 asn1_tRNA + asp1_tRNA + fmet_tRNA + 5 gln1_tRNA + gln2_tRNA + 6 glu1_tRNA + 21 gly1_tRNA + 2 glyU_tRNA + 430 H+ + 23 ile1_tRNA + 16 leu1_tRNA + 3 leu2_tRNA + 2 leuU_tRNA + 5 leuZ_tRNA + 2 lys1_tRNA + 9 met1_tRNA + 1080 mg2 + 9 phe1_tRNA + 430 Phosphate + 10 pro1_tRNA + proM_tRNA + rib_70_elo2_b0198_1_cplx + 4 ser1_tRNA + 2 ser2_tRNA + ser3_tRNA + 7 thr1_tRNA + 2 thr2_tRNA + 5 thr3_tRNA + thrU_tRNA + 3 trpT_tRNA + 8 tyr1_tRNA + 10 val1_tRNA + 9 val2_tRNA + 8 val3_tRNA. tl_elo_b0198_1_rib2, no gene assigned.
- 1296 EF-G.GTP + 114 EF-Tu.GTP.ala1-tRNA + 18 EF-Tu.GTP.ala2-tRNA + 60 EF-Tu.GTP.arg1-tRNA + 6 EF-Tu.GTP.argX-tRNA + 36 EF-Tu.GTP.asn1-tRNA + 6 EF-Tu.GTP.asp1-tRNA + 30 EF-Tu.GTP.gln1-tRNA + 6 EF-Tu.GTP.gln2-tRNA + 36 EF-Tu.GTP.glu1-tRNA + 126 EF-Tu.GTP.gly1-tRNA + 12 EF-Tu.GTP.glyU-tRNA + 138 EF-Tu.GTP.ile1-tRNA + 96 EF-Tu.GTP.leu1-tRNA + 18 EF-Tu.GTP.leu2-tRNA + 12 EF-Tu.GTP.leuU-tRNA + 30 EF-Tu.GTP.leuZ-tRNA + 18 EF-Tu.GTP.lys1-tRNA + 54 EF-Tu.GTP.met1-tRNA + 54 EF-Tu.GTP.phe1-tRNA + 60 EF-Tu.GTP.pro1-tRNA + 6 EF-Tu.GTP.proM-tRNA + 24 EF-Tu.GTP.ser1-tRNA + 12 EF-Tu.GTP.ser2-tRNA + 6 EF-Tu.GTP.ser3-tRNA + 42 EF-Tu.GTP.thr1-tRNA + 12 EF-Tu.GTP.thr2-tRNA + 30 EF-Tu.GTP.thr3-tRNA + 6 EF-Tu.GTP.thrU-tRNA + 18 EF-Tu.GTP.trpT-tRNA + 48 EF-Tu.GTP.tyr1-tRNA + 60 EF-Tu.GTP.val1-tRNA + 54 EF-Tu.GTP.val2-tRNA + 48 EF-Tu.GTP.val3-tRNA + 6480 mg2 + rib_ini_b0198_6 -> rib_70_elo1_b0198_6_cplx. tl_elo_b0198_6_rib1, no gene assigned.
- 1290 H2O + rib_70_elo1_b0198_6_cplx -> 1290 EF-G.GDP + 1290 EF-Tu.GDP + 114 ala1_tRNA + 18 ala2_tRNA + 60 arg1_tRNA + 6 argX_tRNA + 36 asn1_tRNA + 6 asp1_tRNA + 6 fmet_tRNA + 30 gln1_tRNA + 6 gln2_tRNA + 36 glu1_tRNA + 126 gly1_tRNA + 12 glyU_tRNA + 2580 H+ + 138 ile1_tRNA + 96 leu1_tRNA + 18 leu2_tRNA + 12 leuU_tRNA + 30 leuZ_tRNA + 12 lys1_tRNA + 54 met1_tRNA + 6480 mg2 + 54 phe1_tRNA + 2580 Phosphate + 60 pro1_tRNA + 6 proM_tRNA + rib_70_elo2_b0198_6_cplx + 24 ser1_tRNA + 12 ser2_tRNA + 6 ser3_tRNA + 42 thr1_tRNA + 12 thr2_tRNA + 30 thr3_tRNA + 6 thrU_tRNA + 18 trpT_tRNA + 48 tyr1_tRNA + 60 val1_tRNA + 54 val2_tRNA + 48 val3_tRNA. tl_elo_b0198_6_rib2, no gene assigned.
- 3420 EF-G.GTP + 140 EF-Tu.GTP.ala1-tRNA + 90 EF-Tu.GTP.ala2-tRNA + 180 EF-Tu.GTP.arg1-tRNA + 150 EF-Tu.GTP.asn1-tRNA + 170 EF-Tu.GTP.asp1-tRNA + 50 EF-Tu.GTP.cysT-tRNA + 120 EF-Tu.GTP.gln1-tRNA + 70 EF-Tu.GTP.gln2-tRNA + 220 EF-Tu.GTP.glu1-tRNA + 180 EF-Tu.GTP.gly1-tRNA + 20 EF-Tu.GTP.glyT-tRNA + 20 EF-Tu.GTP.glyU-tRNA + 100 EF-Tu.GTP.hisR-tRNA + 200 EF-Tu.GTP.ile1-tRNA + 20 EF-Tu.GTP.ile2-tRNA + 280 EF-Tu.GTP.leu1-tRNA + 70 EF-Tu.GTP.leu2-tRNA + 70 EF-Tu.GTP.leuU-tRNA + 10 EF-Tu.GTP.leuZ-tRNA + 150 EF-Tu.GTP.lys1-tRNA + 60 EF-Tu.GTP.met1-tRNA + 100 EF-Tu.GTP.phe1-tRNA + 80 EF-Tu.GTP.pro1-tRNA + 10 EF-Tu.GTP.proL-tRNA + 40 EF-Tu.GTP.proM-tRNA + 20 EF-Tu.GTP.ser1-tRNA + 30 EF-Tu.GTP.ser2-tRNA + 60 EF-Tu.GTP.ser3-tRNA + 30 EF-Tu.GTP.serT-tRNA + 90 EF-Tu.GTP.serV-tRNA + 110 EF-Tu.GTP.thr1-tRNA + 30 EF-Tu.GTP.thr2-tRNA + 80 EF-Tu.GTP.thr3-tRNA + 30 EF-Tu.GTP.thrU-tRNA + 10 EF-Tu.GTP.trpT-tRNA + 50 EF-Tu.GTP.tyr1-tRNA + 160 EF-Tu.GTP.val1-tRNA + 70 EF-Tu.GTP.val2-tRNA + 50 EF-Tu.GTP.val3-tRNA + 17100 mg2 + rib_ini_b0199_10 -> rib_70_elo1_b0199_10_cplx. tl_elo_b0199_10_rib1, no gene assigned.
- 3410 H2O + rib_70_elo1_b0199_10_cplx -> 3410 EF-G.GDP + 3410 EF-Tu.GDP + 140 ala1_tRNA + 90 ala2_tRNA + 180 arg1_tRNA + 150 asn1_tRNA + 170 asp1_tRNA + 50 cysT_tRNA + 10 fmet_tRNA + 120 gln1_tRNA + 70 gln2_tRNA + 220 glu1_tRNA + 180 gly1_tRNA + 20 glyT_tRNA + 20 glyU_tRNA + 6820 H+ + 100 hisR_tRNA + 200 ile1_tRNA + 20 ile2_tRNA + 280 leu1_tRNA + 70 leu2_tRNA + 70 leuU_tRNA + 10 leuZ_tRNA + 150 lys1_tRNA + 60 met1_tRNA + 17100 mg2 + 100 phe1_tRNA + 6820 Phosphate + 80 pro1_tRNA + 10 proL_tRNA + 40 proM_tRNA + rib_70_elo2_b0199_10_cplx + 20 ser1_tRNA + 30 ser2_tRNA + 60 ser3_tRNA + 30 serT_tRNA + 90 serV_tRNA + 110 thr1_tRNA + 30 thr2_tRNA + 80 thr3_tRNA + 30 thrU_tRNA + 10 trpT_tRNA + 50 tyr1_tRNA + 160 val1_tRNA + 60 val2_tRNA + 50 val3_tRNA. tl_elo_b0199_10_rib2, no gene assigned.
- 342 EF-G.GTP + 14 EF-Tu.GTP.ala1-tRNA + 9 EF-Tu.GTP.ala2-tRNA + 18 EF-Tu.GTP.arg1-tRNA + 15 EF-Tu.GTP.asn1-tRNA + 17 EF-Tu.GTP.asp1-tRNA + 5 EF-Tu.GTP.cysT-tRNA + 12 EF-Tu.GTP.gln1-tRNA + 7 EF-Tu.GTP.gln2-tRNA + 22 EF-Tu.GTP.glu1-tRNA + 18 EF-Tu.GTP.gly1-tRNA + 2 EF-Tu.GTP.glyT-tRNA + 2 EF-Tu.GTP.glyU-tRNA + 10 EF-Tu.GTP.hisR-tRNA + 20 EF-Tu.GTP.ile1-tRNA + 2 EF-Tu.GTP.ile2-tRNA + 28 EF-Tu.GTP.leu1-tRNA + 7 EF-Tu.GTP.leu2-tRNA + 7 EF-Tu.GTP.leuU-tRNA + EF-Tu.GTP.leuZ-tRNA + 15 EF-Tu.GTP.lys1-tRNA + 6 EF-Tu.GTP.met1-tRNA + 10 EF-Tu.GTP.phe1-tRNA + 8 EF-Tu.GTP.pro1-tRNA + EF-Tu.GTP.proL-tRNA + 4 EF-Tu.GTP.proM-tRNA + 2 EF-Tu.GTP.ser1-tRNA + 3 EF-Tu.GTP.ser2-tRNA + 6 EF-Tu.GTP.ser3-tRNA + 3 EF-Tu.GTP.serT-tRNA + 9 EF-Tu.GTP.serV-tRNA + 11 EF-Tu.GTP.thr1-tRNA + 3 EF-Tu.GTP.thr2-tRNA + 8 EF-Tu.GTP.thr3-tRNA + 3 EF-Tu.GTP.thrU-tRNA + EF-Tu.GTP.trpT-tRNA + 5 EF-Tu.GTP.tyr1-tRNA + 16 EF-Tu.GTP.val1-tRNA + 7 EF-Tu.GTP.val2-tRNA + 5 EF-Tu.GTP.val3-tRNA + 1710 mg2 + rib_ini_b0199_1 -> rib_70_elo1_b0199_1_cplx. tl_elo_b0199_1_rib1, no gene assigned.
- 341 H2O + rib_70_elo1_b0199_1_cplx -> 341 EF-G.GDP + 341 EF-Tu.GDP + 14 ala1_tRNA + 9 ala2_tRNA + 18 arg1_tRNA + 15 asn1_tRNA + 17 asp1_tRNA + 5 cysT_tRNA + fmet_tRNA + 12 gln1_tRNA + 7 gln2_tRNA + 22 glu1_tRNA + 18 gly1_tRNA + 2 glyT_tRNA + 2 glyU_tRNA + 682 H+ + 10 hisR_tRNA + 20 ile1_tRNA + 2 ile2_tRNA + 28 leu1_tRNA + 7 leu2_tRNA + 7 leuU_tRNA + leuZ_tRNA + 15 lys1_tRNA + 6 met1_tRNA + 1710 mg2 + 10 phe1_tRNA + 682 Phosphate + 8 pro1_tRNA + proL_tRNA + 4 proM_tRNA + rib_70_elo2_b0199_1_cplx + 2 ser1_tRNA + 3 ser2_tRNA + 6 ser3_tRNA + 3 serT_tRNA + 9 serV_tRNA + 11 thr1_tRNA + 3 thr2_tRNA + 8 thr3_tRNA + 3 thrU_tRNA + trpT_tRNA + 5 tyr1_tRNA + 16 val1_tRNA + 6 val2_tRNA + 5 val3_tRNA. tl_elo_b0199_1_rib2, no gene assigned.
- 6840 EF-G.GTP + 280 EF-Tu.GTP.ala1-tRNA + 180 EF-Tu.GTP.ala2-tRNA + 360 EF-Tu.GTP.arg1-tRNA + 300 EF-Tu.GTP.asn1-tRNA + 340 EF-Tu.GTP.asp1-tRNA + 100 EF-Tu.GTP.cysT-tRNA + 240 EF-Tu.GTP.gln1-tRNA + 140 EF-Tu.GTP.gln2-tRNA + 440 EF-Tu.GTP.glu1-tRNA + 360 EF-Tu.GTP.gly1-tRNA + 40 EF-Tu.GTP.glyT-tRNA + 40 EF-Tu.GTP.glyU-tRNA + 200 EF-Tu.GTP.hisR-tRNA + 400 EF-Tu.GTP.ile1-tRNA + 40 EF-Tu.GTP.ile2-tRNA + 560 EF-Tu.GTP.leu1-tRNA + 140 EF-Tu.GTP.leu2-tRNA + 140 EF-Tu.GTP.leuU-tRNA + 20 EF-Tu.GTP.leuZ-tRNA + 300 EF-Tu.GTP.lys1-tRNA + 120 EF-Tu.GTP.met1-tRNA + 200 EF-Tu.GTP.phe1-tRNA + 160 EF-Tu.GTP.pro1-tRNA + 20 EF-Tu.GTP.proL-tRNA + 80 EF-Tu.GTP.proM-tRNA + 40 EF-Tu.GTP.ser1-tRNA + 60 EF-Tu.GTP.ser2-tRNA + 120 EF-Tu.GTP.ser3-tRNA + 60 EF-Tu.GTP.serT-tRNA + 180 EF-Tu.GTP.serV-tRNA + 220 EF-Tu.GTP.thr1-tRNA + 60 EF-Tu.GTP.thr2-tRNA + 160 EF-Tu.GTP.thr3-tRNA + 60 EF-Tu.GTP.thrU-tRNA + 20 EF-Tu.GTP.trpT-tRNA + 100 EF-Tu.GTP.tyr1-tRNA + 320 EF-Tu.GTP.val1-tRNA + 140 EF-Tu.GTP.val2-tRNA + 100 EF-Tu.GTP.val3-tRNA + 34200 mg2 + rib_ini_b0199_20 -> rib_70_elo1_b0199_20_cplx. tl_elo_b0199_20_rib1, no gene assigned.
- 6820 H2O + rib_70_elo1_b0199_20_cplx -> 6820 EF-G.GDP + 6820 EF-Tu.GDP + 280 ala1_tRNA + 180 ala2_tRNA + 360 arg1_tRNA + 300 asn1_tRNA + 340 asp1_tRNA + 100 cysT_tRNA + 20 fmet_tRNA + 240 gln1_tRNA + 140 gln2_tRNA + 440 glu1_tRNA + 360 gly1_tRNA + 40 glyT_tRNA + 40 glyU_tRNA + 13640 H+ + 200 hisR_tRNA + 400 ile1_tRNA + 40 ile2_tRNA + 560 leu1_tRNA + 140 leu2_tRNA + 140 leuU_tRNA + 20 leuZ_tRNA + 300 lys1_tRNA + 120 met1_tRNA + 34200 mg2 + 200 phe1_tRNA + 13640 Phosphate + 160 pro1_tRNA + 20 proL_tRNA + 80 proM_tRNA + rib_70_elo2_b0199_20_cplx + 40 ser1_tRNA + 60 ser2_tRNA + 120 ser3_tRNA + 60 serT_tRNA + 180 serV_tRNA + 220 thr1_tRNA + 60 thr2_tRNA + 160 thr3_tRNA + 60 thrU_tRNA + 20 trpT_tRNA + 100 tyr1_tRNA + 320 val1_tRNA + 120 val2_tRNA + 100 val3_tRNA. tl_elo_b0199_20_rib2, no gene assigned.
- 2090 EF-G.GTP + 198 EF-Tu.GTP.ala1-tRNA + 22 EF-Tu.GTP.ala2-tRNA + 88 EF-Tu.GTP.arg1-tRNA + 66 EF-Tu.GTP.asn1-tRNA + 198 EF-Tu.GTP.asp1-tRNA + 33 EF-Tu.GTP.cysT-tRNA + 66 EF-Tu.GTP.gln1-tRNA + 33 EF-Tu.GTP.gln2-tRNA + 121 EF-Tu.GTP.glu1-tRNA + 110 EF-Tu.GTP.gly1-tRNA + 11 EF-Tu.GTP.glyT-tRNA + 11 EF-Tu.GTP.glyU-tRNA + 66 EF-Tu.GTP.hisR-tRNA + 99 EF-Tu.GTP.ile1-tRNA + 11 EF-Tu.GTP.ile2-tRNA + 77 EF-Tu.GTP.leu1-tRNA + 22 EF-Tu.GTP.leu2-tRNA + 22 EF-Tu.GTP.leuU-tRNA + 11 EF-Tu.GTP.leuW-tRNA + 22 EF-Tu.GTP.leuZ-tRNA + 121 EF-Tu.GTP.lys1-tRNA + 77 EF-Tu.GTP.met1-tRNA + 77 EF-Tu.GTP.phe1-tRNA + 55 EF-Tu.GTP.pro1-tRNA + 22 EF-Tu.GTP.pro2-tRNA + 11 EF-Tu.GTP.proL-tRNA + 11 EF-Tu.GTP.proM-tRNA + 22 EF-Tu.GTP.ser2-tRNA + 11 EF-Tu.GTP.ser3-tRNA + 11 EF-Tu.GTP.serT-tRNA + 33 EF-Tu.GTP.serV-tRNA + 44 EF-Tu.GTP.thr1-tRNA + 33 EF-Tu.GTP.thr3-tRNA + 11 EF-Tu.GTP.thrU-tRNA + 33 EF-Tu.GTP.trpT-tRNA + 55 EF-Tu.GTP.tyr1-tRNA + 99 EF-Tu.GTP.val1-tRNA + 44 EF-Tu.GTP.val2-tRNA + 33 EF-Tu.GTP.val3-tRNA + 10450 mg2 + rib_ini_b0200_11 -> rib_70_elo1_b0200_11_cplx. tl_elo_b0200_11_rib1, no gene assigned.
- 2079 H2O + rib_70_elo1_b0200_11_cplx -> 2079 EF-G.GDP + 2079 EF-Tu.GDP + 198 ala1_tRNA + 22 ala2_tRNA + 88 arg1_tRNA + 66 asn1_tRNA + 198 asp1_tRNA + 33 cysT_tRNA + 11 fmet_tRNA + 66 gln1_tRNA + 22 gln2_tRNA + 121 glu1_tRNA + 110 gly1_tRNA + 11 glyT_tRNA + 11 glyU_tRNA + 4158 H+ + 66 hisR_tRNA + 99 ile1_tRNA + 11 ile2_tRNA + 77 leu1_tRNA + 22 leu2_tRNA + 22 leuU_tRNA + 11 leuW_tRNA + 22 leuZ_tRNA + 121 lys1_tRNA + 77 met1_tRNA + 10450 mg2 + 77 phe1_tRNA + 4158 Phosphate + 55 pro1_tRNA + 22 pro2_tRNA + 11 proL_tRNA + 11 proM_tRNA + rib_70_elo2_b0200_11_cplx + 22 ser2_tRNA + 11 ser3_tRNA + 11 serT_tRNA + 33 serV_tRNA + 44 thr1_tRNA + 33 thr3_tRNA + 11 thrU_tRNA + 33 trpT_tRNA + 55 tyr1_tRNA + 99 val1_tRNA + 44 val2_tRNA + 33 val3_tRNA. tl_elo_b0200_11_rib2, no gene assigned.
- 190 EF-G.GTP + 18 EF-Tu.GTP.ala1-tRNA + 2 EF-Tu.GTP.ala2-tRNA + 8 EF-Tu.GTP.arg1-tRNA + 6 EF-Tu.GTP.asn1-tRNA + 18 EF-Tu.GTP.asp1-tRNA + 3 EF-Tu.GTP.cysT-tRNA + 6 EF-Tu.GTP.gln1-tRNA + 3 EF-Tu.GTP.gln2-tRNA + 11 EF-Tu.GTP.glu1-tRNA + 10 EF-Tu.GTP.gly1-tRNA + EF-Tu.GTP.glyT-tRNA + EF-Tu.GTP.glyU-tRNA + 6 EF-Tu.GTP.hisR-tRNA + 9 EF-Tu.GTP.ile1-tRNA + EF-Tu.GTP.ile2-tRNA + 7 EF-Tu.GTP.leu1-tRNA + 2 EF-Tu.GTP.leu2-tRNA + 2 EF-Tu.GTP.leuU-tRNA + EF-Tu.GTP.leuW-tRNA + 2 EF-Tu.GTP.leuZ-tRNA + 11 EF-Tu.GTP.lys1-tRNA + 7 EF-Tu.GTP.met1-tRNA + 7 EF-Tu.GTP.phe1-tRNA + 5 EF-Tu.GTP.pro1-tRNA + 2 EF-Tu.GTP.pro2-tRNA + EF-Tu.GTP.proL-tRNA + EF-Tu.GTP.proM-tRNA + 2 EF-Tu.GTP.ser2-tRNA + EF-Tu.GTP.ser3-tRNA + EF-Tu.GTP.serT-tRNA + 3 EF-Tu.GTP.serV-tRNA + 4 EF-Tu.GTP.thr1-tRNA + 3 EF-Tu.GTP.thr3-tRNA + EF-Tu.GTP.thrU-tRNA + 3 EF-Tu.GTP.trpT-tRNA + 5 EF-Tu.GTP.tyr1-tRNA + 9 EF-Tu.GTP.val1-tRNA + 4 EF-Tu.GTP.val2-tRNA + 3 EF-Tu.GTP.val3-tRNA + 950 mg2 + rib_ini_b0200_1 -> rib_70_elo1_b0200_1_cplx. tl_elo_b0200_1_rib1, no gene assigned.
- 189 H2O + rib_70_elo1_b0200_1_cplx -> 189 EF-G.GDP + 189 EF-Tu.GDP + 18 ala1_tRNA + 2 ala2_tRNA + 8 arg1_tRNA + 6 asn1_tRNA + 18 asp1_tRNA + 3 cysT_tRNA + fmet_tRNA + 6 gln1_tRNA + 2 gln2_tRNA + 11 glu1_tRNA + 10 gly1_tRNA + glyT_tRNA + glyU_tRNA + 378 H+ + 6 hisR_tRNA + 9 ile1_tRNA + ile2_tRNA + 7 leu1_tRNA + 2 leu2_tRNA + 2 leuU_tRNA + leuW_tRNA + 2 leuZ_tRNA + 11 lys1_tRNA + 7 met1_tRNA + 950 mg2 + 7 phe1_tRNA + 378 Phosphate + 5 pro1_tRNA + 2 pro2_tRNA + proL_tRNA + proM_tRNA + rib_70_elo2_b0200_1_cplx + 2 ser2_tRNA + ser3_tRNA + serT_tRNA + 3 serV_tRNA + 4 thr1_tRNA + 3 thr3_tRNA + thrU_tRNA + 3 trpT_tRNA + 5 tyr1_tRNA + 9 val1_tRNA + 4 val2_tRNA + 3 val3_tRNA. tl_elo_b0200_1_rib2, no gene assigned.
- 950 EF-G.GTP + 90 EF-Tu.GTP.ala1-tRNA + 10 EF-Tu.GTP.ala2-tRNA + 40 EF-Tu.GTP.arg1-tRNA + 30 EF-Tu.GTP.asn1-tRNA + 90 EF-Tu.GTP.asp1-tRNA + 15 EF-Tu.GTP.cysT-tRNA + 30 EF-Tu.GTP.gln1-tRNA + 15 EF-Tu.GTP.gln2-tRNA + 55 EF-Tu.GTP.glu1-tRNA + 50 EF-Tu.GTP.gly1-tRNA + 5 EF-Tu.GTP.glyT-tRNA + 5 EF-Tu.GTP.glyU-tRNA + 30 EF-Tu.GTP.hisR-tRNA + 45 EF-Tu.GTP.ile1-tRNA + 5 EF-Tu.GTP.ile2-tRNA + 35 EF-Tu.GTP.leu1-tRNA + 10 EF-Tu.GTP.leu2-tRNA + 10 EF-Tu.GTP.leuU-tRNA + 5 EF-Tu.GTP.leuW-tRNA + 10 EF-Tu.GTP.leuZ-tRNA + 55 EF-Tu.GTP.lys1-tRNA + 35 EF-Tu.GTP.met1-tRNA + 35 EF-Tu.GTP.phe1-tRNA + 25 EF-Tu.GTP.pro1-tRNA + 10 EF-Tu.GTP.pro2-tRNA + 5 EF-Tu.GTP.proL-tRNA + 5 EF-Tu.GTP.proM-tRNA + 10 EF-Tu.GTP.ser2-tRNA + 5 EF-Tu.GTP.ser3-tRNA + 5 EF-Tu.GTP.serT-tRNA + 15 EF-Tu.GTP.serV-tRNA + 20 EF-Tu.GTP.thr1-tRNA + 15 EF-Tu.GTP.thr3-tRNA + 5 EF-Tu.GTP.thrU-tRNA + 15 EF-Tu.GTP.trpT-tRNA + 25 EF-Tu.GTP.tyr1-tRNA + 45 EF-Tu.GTP.val1-tRNA + 20 EF-Tu.GTP.val2-tRNA + 15 EF-Tu.GTP.val3-tRNA + 4750 mg2 + rib_ini_b0200_5 -> rib_70_elo1_b0200_5_cplx. tl_elo_b0200_5_rib1, no gene assigned.
- 945 H2O + rib_70_elo1_b0200_5_cplx -> 945 EF-G.GDP + 945 EF-Tu.GDP + 90 ala1_tRNA + 10 ala2_tRNA + 40 arg1_tRNA + 30 asn1_tRNA + 90 asp1_tRNA + 15 cysT_tRNA + 5 fmet_tRNA + 30 gln1_tRNA + 10 gln2_tRNA + 55 glu1_tRNA + 50 gly1_tRNA + 5 glyT_tRNA + 5 glyU_tRNA + 1890 H+ + 30 hisR_tRNA + 45 ile1_tRNA + 5 ile2_tRNA + 35 leu1_tRNA + 10 leu2_tRNA + 10 leuU_tRNA + 5 leuW_tRNA + 10 leuZ_tRNA + 55 lys1_tRNA + 35 met1_tRNA + 4750 mg2 + 35 phe1_tRNA + 1890 Phosphate + 25 pro1_tRNA + 10 pro2_tRNA + 5 proL_tRNA + 5 proM_tRNA + rib_70_elo2_b0200_5_cplx + 10 ser2_tRNA + 5 ser3_tRNA + 5 serT_tRNA + 15 serV_tRNA + 20 thr1_tRNA + 15 thr3_tRNA + 5 thrU_tRNA + 15 trpT_tRNA + 25 tyr1_tRNA + 45 val1_tRNA + 20 val2_tRNA + 15 val3_tRNA. tl_elo_b0200_5_rib2, no gene assigned.
- 3990 EF-G.GTP + 405 EF-Tu.GTP.ala1-tRNA + 90 EF-Tu.GTP.ala2-tRNA + 135 EF-Tu.GTP.arg1-tRNA + 180 EF-Tu.GTP.asn1-tRNA + 210 EF-Tu.GTP.asp1-tRNA + 15 EF-Tu.GTP.cysT-tRNA + 75 EF-Tu.GTP.gln1-tRNA + 90 EF-Tu.GTP.gln2-tRNA + 300 EF-Tu.GTP.glu1-tRNA + 165 EF-Tu.GTP.gly1-tRNA + 30 EF-Tu.GTP.glyU-tRNA + 75 EF-Tu.GTP.hisR-tRNA + 345 EF-Tu.GTP.ile1-tRNA + 15 EF-Tu.GTP.ile2-tRNA + 225 EF-Tu.GTP.leu1-tRNA + 45 EF-Tu.GTP.leu2-tRNA + 105 EF-Tu.GTP.leuU-tRNA + 15 EF-Tu.GTP.leuW-tRNA + 30 EF-Tu.GTP.leuZ-tRNA + 285 EF-Tu.GTP.lys1-tRNA + 60 EF-Tu.GTP.met1-tRNA + 60 EF-Tu.GTP.phe1-tRNA + 60 EF-Tu.GTP.pro1-tRNA + 60 EF-Tu.GTP.pro2-tRNA + 45 EF-Tu.GTP.proM-tRNA + 30 EF-Tu.GTP.ser1-tRNA + 75 EF-Tu.GTP.ser2-tRNA + 45 EF-Tu.GTP.serT-tRNA + 90 EF-Tu.GTP.serV-tRNA + 45 EF-Tu.GTP.thr1-tRNA + 90 EF-Tu.GTP.thr2-tRNA + 75 EF-Tu.GTP.thr3-tRNA + 75 EF-Tu.GTP.trpT-tRNA + 120 EF-Tu.GTP.tyr1-tRNA + 90 EF-Tu.GTP.val1-tRNA + 15 EF-Tu.GTP.val2-tRNA + 120 EF-Tu.GTP.val3-tRNA + 19950 mg2 + rib_ini_b0207_15 -> rib_70_elo1_b0207_15_cplx. tl_elo_b0207_15_rib1, no gene assigned.
- 3975 H2O + rib_70_elo1_b0207_15_cplx -> 3975 EF-G.GDP + 3975 EF-Tu.GDP + 405 ala1_tRNA + 90 ala2_tRNA + 135 arg1_tRNA + 180 asn1_tRNA + 195 asp1_tRNA + 15 cysT_tRNA + 15 fmet_tRNA + 75 gln1_tRNA + 90 gln2_tRNA + 300 glu1_tRNA + 165 gly1_tRNA + 30 glyU_tRNA + 7950 H+ + 75 hisR_tRNA + 345 ile1_tRNA + 15 ile2_tRNA + 225 leu1_tRNA + 45 leu2_tRNA + 105 leuU_tRNA + 15 leuW_tRNA + 30 leuZ_tRNA + 285 lys1_tRNA + 60 met1_tRNA + 19950 mg2 + 60 phe1_tRNA + 7950 Phosphate + 60 pro1_tRNA + 60 pro2_tRNA + 45 proM_tRNA + rib_70_elo2_b0207_15_cplx + 30 ser1_tRNA + 75 ser2_tRNA + 45 serT_tRNA + 90 serV_tRNA + 45 thr1_tRNA + 90 thr2_tRNA + 75 thr3_tRNA + 75 trpT_tRNA + 120 tyr1_tRNA + 90 val1_tRNA + 15 val2_tRNA + 120 val3_tRNA. tl_elo_b0207_15_rib2, no gene assigned.
- 266 EF-G.GTP + 27 EF-Tu.GTP.ala1-tRNA + 6 EF-Tu.GTP.ala2-tRNA + 9 EF-Tu.GTP.arg1-tRNA + 12 EF-Tu.GTP.asn1-tRNA + 14 EF-Tu.GTP.asp1-tRNA + EF-Tu.GTP.cysT-tRNA + 5 EF-Tu.GTP.gln1-tRNA + 6 EF-Tu.GTP.gln2-tRNA + 20 EF-Tu.GTP.glu1-tRNA + 11 EF-Tu.GTP.gly1-tRNA + 2 EF-Tu.GTP.glyU-tRNA + 5 EF-Tu.GTP.hisR-tRNA + 23 EF-Tu.GTP.ile1-tRNA + EF-Tu.GTP.ile2-tRNA + 15 EF-Tu.GTP.leu1-tRNA + 3 EF-Tu.GTP.leu2-tRNA + 7 EF-Tu.GTP.leuU-tRNA + EF-Tu.GTP.leuW-tRNA + 2 EF-Tu.GTP.leuZ-tRNA + 19 EF-Tu.GTP.lys1-tRNA + 4 EF-Tu.GTP.met1-tRNA + 4 EF-Tu.GTP.phe1-tRNA + 4 EF-Tu.GTP.pro1-tRNA + 4 EF-Tu.GTP.pro2-tRNA + 3 EF-Tu.GTP.proM-tRNA + 2 EF-Tu.GTP.ser1-tRNA + 5 EF-Tu.GTP.ser2-tRNA + 3 EF-Tu.GTP.serT-tRNA + 6 EF-Tu.GTP.serV-tRNA + 3 EF-Tu.GTP.thr1-tRNA + 6 EF-Tu.GTP.thr2-tRNA + 5 EF-Tu.GTP.thr3-tRNA + 5 EF-Tu.GTP.trpT-tRNA + 8 EF-Tu.GTP.tyr1-tRNA + 6 EF-Tu.GTP.val1-tRNA + EF-Tu.GTP.val2-tRNA + 8 EF-Tu.GTP.val3-tRNA + 1330 mg2 + rib_ini_b0207_1 -> rib_70_elo1_b0207_1_cplx. tl_elo_b0207_1_rib1, no gene assigned.
- 265 H2O + rib_70_elo1_b0207_1_cplx -> 265 EF-G.GDP + 265 EF-Tu.GDP + 27 ala1_tRNA + 6 ala2_tRNA + 9 arg1_tRNA + 12 asn1_tRNA + 13 asp1_tRNA + cysT_tRNA + fmet_tRNA + 5 gln1_tRNA + 6 gln2_tRNA + 20 glu1_tRNA + 11 gly1_tRNA + 2 glyU_tRNA + 530 H+ + 5 hisR_tRNA + 23 ile1_tRNA + ile2_tRNA + 15 leu1_tRNA + 3 leu2_tRNA + 7 leuU_tRNA + leuW_tRNA + 2 leuZ_tRNA + 19 lys1_tRNA + 4 met1_tRNA + 1330 mg2 + 4 phe1_tRNA + 530 Phosphate + 4 pro1_tRNA + 4 pro2_tRNA + 3 proM_tRNA + rib_70_elo2_b0207_1_cplx + 2 ser1_tRNA + 5 ser2_tRNA + 3 serT_tRNA + 6 serV_tRNA + 3 thr1_tRNA + 6 thr2_tRNA + 5 thr3_tRNA + 5 trpT_tRNA + 8 tyr1_tRNA + 6 val1_tRNA + val2_tRNA + 8 val3_tRNA. tl_elo_b0207_1_rib2, no gene assigned.
- 1862 EF-G.GTP + 189 EF-Tu.GTP.ala1-tRNA + 42 EF-Tu.GTP.ala2-tRNA + 63 EF-Tu.GTP.arg1-tRNA + 84 EF-Tu.GTP.asn1-tRNA + 98 EF-Tu.GTP.asp1-tRNA + 7 EF-Tu.GTP.cysT-tRNA + 35 EF-Tu.GTP.gln1-tRNA + 42 EF-Tu.GTP.gln2-tRNA + 140 EF-Tu.GTP.glu1-tRNA + 77 EF-Tu.GTP.gly1-tRNA + 14 EF-Tu.GTP.glyU-tRNA + 35 EF-Tu.GTP.hisR-tRNA + 161 EF-Tu.GTP.ile1-tRNA + 7 EF-Tu.GTP.ile2-tRNA + 105 EF-Tu.GTP.leu1-tRNA + 21 EF-Tu.GTP.leu2-tRNA + 49 EF-Tu.GTP.leuU-tRNA + 7 EF-Tu.GTP.leuW-tRNA + 14 EF-Tu.GTP.leuZ-tRNA + 133 EF-Tu.GTP.lys1-tRNA + 28 EF-Tu.GTP.met1-tRNA + 28 EF-Tu.GTP.phe1-tRNA + 28 EF-Tu.GTP.pro1-tRNA + 28 EF-Tu.GTP.pro2-tRNA + 21 EF-Tu.GTP.proM-tRNA + 14 EF-Tu.GTP.ser1-tRNA + 35 EF-Tu.GTP.ser2-tRNA + 21 EF-Tu.GTP.serT-tRNA + 42 EF-Tu.GTP.serV-tRNA + 21 EF-Tu.GTP.thr1-tRNA + 42 EF-Tu.GTP.thr2-tRNA + 35 EF-Tu.GTP.thr3-tRNA + 35 EF-Tu.GTP.trpT-tRNA + 56 EF-Tu.GTP.tyr1-tRNA + 42 EF-Tu.GTP.val1-tRNA + 7 EF-Tu.GTP.val2-tRNA + 56 EF-Tu.GTP.val3-tRNA + 9310 mg2 + rib_ini_b0207_7 -> rib_70_elo1_b0207_7_cplx. tl_elo_b0207_7_rib1, no gene assigned.
- 1855 H2O + rib_70_elo1_b0207_7_cplx -> 1855 EF-G.GDP + 1855 EF-Tu.GDP + 189 ala1_tRNA + 42 ala2_tRNA + 63 arg1_tRNA + 84 asn1_tRNA + 91 asp1_tRNA + 7 cysT_tRNA + 7 fmet_tRNA + 35 gln1_tRNA + 42 gln2_tRNA + 140 glu1_tRNA + 77 gly1_tRNA + 14 glyU_tRNA + 3710 H+ + 35 hisR_tRNA + 161 ile1_tRNA + 7 ile2_tRNA + 105 leu1_tRNA + 21 leu2_tRNA + 49 leuU_tRNA + 7 leuW_tRNA + 14 leuZ_tRNA + 133 lys1_tRNA + 28 met1_tRNA + 9310 mg2 + 28 phe1_tRNA + 3710 Phosphate + 28 pro1_tRNA + 28 pro2_tRNA + 21 proM_tRNA + rib_70_elo2_b0207_7_cplx + 14 ser1_tRNA + 35 ser2_tRNA + 21 serT_tRNA + 42 serV_tRNA + 21 thr1_tRNA + 42 thr2_tRNA + 35 thr3_tRNA + 35 trpT_tRNA + 56 tyr1_tRNA + 42 val1_tRNA + 7 val2_tRNA + 56 val3_tRNA. tl_elo_b0207_7_rib2, no gene assigned.
- 3500 EF-G.GTP + 126 EF-Tu.GTP.ala1-tRNA + 84 EF-Tu.GTP.ala2-tRNA + 42 EF-Tu.GTP.arg1-tRNA + 14 EF-Tu.GTP.argU-tRNA + 28 EF-Tu.GTP.argW-tRNA + 42 EF-Tu.GTP.argX-tRNA + 196 EF-Tu.GTP.asn1-tRNA + 224 EF-Tu.GTP.asp1-tRNA + 84 EF-Tu.GTP.cysT-tRNA + 14 EF-Tu.GTP.gln1-tRNA + 140 EF-Tu.GTP.gln2-tRNA + 238 EF-Tu.GTP.glu1-tRNA + 126 EF-Tu.GTP.gly1-tRNA + 42 EF-Tu.GTP.glyT-tRNA + 42 EF-Tu.GTP.glyU-tRNA + 140 EF-Tu.GTP.hisR-tRNA + 182 EF-Tu.GTP.ile1-tRNA + 42 EF-Tu.GTP.ile2-tRNA + 56 EF-Tu.GTP.leu1-tRNA + 98 EF-Tu.GTP.leu2-tRNA + 56 EF-Tu.GTP.leuU-tRNA + 28 EF-Tu.GTP.leuW-tRNA + 140 EF-Tu.GTP.leuZ-tRNA + 196 EF-Tu.GTP.lys1-tRNA + 28 EF-Tu.GTP.met1-tRNA + 182 EF-Tu.GTP.phe1-tRNA + 42 EF-Tu.GTP.pro1-tRNA + 42 EF-Tu.GTP.pro2-tRNA + 42 EF-Tu.GTP.proL-tRNA + 42 EF-Tu.GTP.proM-tRNA + 14 EF-Tu.GTP.ser1-tRNA + 14 EF-Tu.GTP.ser2-tRNA + 56 EF-Tu.GTP.serT-tRNA + 70 EF-Tu.GTP.serV-tRNA + 28 EF-Tu.GTP.thr1-tRNA + 28 EF-Tu.GTP.thr2-tRNA + 28 EF-Tu.GTP.thr3-tRNA + 112 EF-Tu.GTP.thrU-tRNA + 42 EF-Tu.GTP.trpT-tRNA + 112 EF-Tu.GTP.tyr1-tRNA + 140 EF-Tu.GTP.val1-tRNA + 28 EF-Tu.GTP.val2-tRNA + 70 EF-Tu.GTP.val3-tRNA + 17500 mg2 + rib_ini_b0212_14 -> rib_70_elo1_b0212_14_cplx. tl_elo_b0212_14_rib1, no gene assigned.
- 3486 H2O + rib_70_elo1_b0212_14_cplx -> 3486 EF-G.GDP + 3486 EF-Tu.GDP + 126 ala1_tRNA + 84 ala2_tRNA + 42 arg1_tRNA + 14 argU_tRNA + 28 argW_tRNA + 42 argX_tRNA + 196 asn1_tRNA + 224 asp1_tRNA + 84 cysT_tRNA + 14 fmet_tRNA + 14 gln1_tRNA + 140 gln2_tRNA + 238 glu1_tRNA + 126 gly1_tRNA + 42 glyT_tRNA + 42 glyU_tRNA + 6972 H+ + 140 hisR_tRNA + 182 ile1_tRNA + 42 ile2_tRNA + 56 leu1_tRNA + 98 leu2_tRNA + 56 leuU_tRNA + 28 leuW_tRNA + 140 leuZ_tRNA + 196 lys1_tRNA + 28 met1_tRNA + 17500 mg2 + 168 phe1_tRNA + 6972 Phosphate + 42 pro1_tRNA + 42 pro2_tRNA + 42 proL_tRNA + 42 proM_tRNA + rib_70_elo2_b0212_14_cplx + 14 ser1_tRNA + 14 ser2_tRNA + 56 serT_tRNA + 70 serV_tRNA + 28 thr1_tRNA + 28 thr2_tRNA + 28 thr3_tRNA + 112 thrU_tRNA + 42 trpT_tRNA + 112 tyr1_tRNA + 140 val1_tRNA + 28 val2_tRNA + 70 val3_tRNA. tl_elo_b0212_14_rib2, no gene assigned.